Degradation of aromatic compounds - Synechococcus sp. PCC 6312
KEGG pathway syne01220
Organism: Synechococcus sp. PCC 6312 (Prokaryotes > Bacteria > Cyanobacteriota > Synechococcus)
Genes are placed on KEGG's reference pathway by orthology. The organism may not use every step.
Class: Pathway map

Reactions
* 4-Hydroxy-2-oxopentanoate => Pyruvate + Acetaldehyde. Acetaldehyde + Pyruvate <=> 4-Hydroxy-2-oxopentanoate (R00750, EC 4.1.3.39). Catalysed by 4-hydroxy 2-oxovalerate aldolase: Syn6312_0744.
* Phenol => 4-Hydroxybenzoate. 4-Hydroxybenzoate <=> Phenol + CO2 (R01238, EC 4.1.1.61). Catalysed by flavin prenyltransferase: Syn6312_3750.
